bin14.mdl (vicru93/Community-scale-metabolic-modelling-in-AD): Transport, Mitochondrial
Organism: an organism or community that the file does not name
5 reactions and 10 genes.
The model file names no subsystems; reactions are grouped by the subsystem or pathway that their identifiers have in BiGG, VMH, KEGG or MetaCyc, so a group may be only a fragment of its pathway.

1. Inorganic phosphate transporter (rxn05312_c0), EC 2.A.20.-.-
   Phosphate [cytosol] + H+ [cytosol] → Phosphate [extracellular space] + H+ [extracellular space]
   Genes: bin14.fa_assembly.RAST.CDS.625 and bin14.fa_assembly.RAST.CDS.624_mRNA and bin14.fa_assembly.RAST.CDS.626 and bin14.fa_assembly.RAST.CDS.625_mRNA and bin14.fa_assembly.RAST.CDS.624 and bin14.fa_assembly.RAST.CDS.626_mRNA

2. L-valine transport in via proton symport (rxn05669_c0)
   H+ [extracellular space] + L-Valine [extracellular space] ⇌ H+ [cytosol] + L-Valine [cytosol]
   Genes: bin14.fa_assembly.RAST.CDS.1658 and bin14.fa_assembly.RAST.CDS.1658_mRNA

3. iron (II) transport via diffusion (extracellular to periplasm) (rxn08475_c0)
   Fe2+ [cytosol] ⇌ Fe2+ [extracellular space]
   Genes: bin14.fa_assembly.RAST.CDS.1408 and bin14.fa_assembly.RAST.CDS.1408_mRNA

4. pyruvate reversible transport via proton symport (rxn05469_c0)
   Pyruvate [extracellular space] + H+ [extracellular space] ⇌ Pyruvate [cytosol] + H+ [cytosol]

5. acetaldehyde transport via diffusion (extracellular to periplasm) (rxn08032_c0)
   Acetaldehyde [cytosol] ⇌ Acetaldehyde [extracellular space]

Genes: bin14.fa_assembly.RAST.CDS.625, bin14.fa_assembly.RAST.CDS.624_mRNA, bin14.fa_assembly.RAST.CDS.626, bin14.fa_assembly.RAST.CDS.625_mRNA, bin14.fa_assembly.RAST.CDS.624, bin14.fa_assembly.RAST.CDS.626_mRNA, bin14.fa_assembly.RAST.CDS.1658, bin14.fa_assembly.RAST.CDS.1658_mRNA, bin14.fa_assembly.RAST.CDS.1408, bin14.fa_assembly.RAST.CDS.1408_mRNA